One subsystem of EMBL GEMs Bacteroides pyogenes JCM 10003, a genome-scale metabolic model of Bacteroides pyogenes JCM 10003: 15 reactions and 7 genes.
The model file names no subsystems; reactions are grouped by the subsystem or pathway that their identifiers have in BiGG, VMH, KEGG or MetaCyc, so a group may be only a fragment of its pathway.

1. N-acetylglutamate synthase, EC 2.3.1.1
   Acetyl-CoA + L-Glutamate -> N-Acetyl-L-glutamate + CoA + H+  (cytosol)

2. Acetylglutamate kinase, EC 2.7.2.8
   N-Acetyl-L-glutamate + ATP -> N-Acetyl-L-glutamyl 5-phosphate + ADP  (cytosol)

3. N-acetyl-g-glutamyl-phosphate reductase, EC 1.2.1.38
   N-Acetyl-L-glutamate 5-semialdehyde + NADP+ + Phosphate <-> N-Acetyl-L-glutamyl 5-phosphate + H+ + NADPH  (cytosol)

4. Acetylornithine deacetylase, EC 3.5.1.16
   N2-Acetyl-L-ornithine + H2O -> Acetate + Ornithine  (cytosol)
   Genes: WP_021647372.1

5. Ornithine carbamoyltransferase, EC 2.1.3.3
   Carbamoyl phosphate + Ornithine <-> L-Citrulline + H+ + Phosphate  (cytosol)
   Genes: WP_021645763.1

6. Argininosuccinate synthase, EC 6.3.4.5
   L-Aspartate + ATP + L-Citrulline -> AMP + N(omega)-(L-Arginino)succinate + H+ + Diphosphate  (cytosol)
   Genes: WP_051990616.1

7. Argininosuccinate lyase, EC 4.3.2.1
   N(omega)-(L-Arginino)succinate <-> L-Arginine + Fumarate  (cytosol)
   Genes: WP_021645792.1

8. Arginine decarboxylase, EC 4.1.1.19
   L-Arginine + H+ -> Agmatine + CO2  (cytosol)
   Genes: WP_021646838.1

9. Arginine decarboxylase, EC 4.1.1.19
   L-Arginine + H+ -> Agmatine + CO2  (periplasm)
   Genes: WP_021646838.1

10. Glutamate 5-kinase, EC 2.7.2.11
   ATP + L-Glutamate -> ADP + L-Glutamate 5-phosphate  (cytosol)

11. Glutamate-5-semialdehyde dehydrogenase, EC 1.2.1.41
   L-Glutamate 5-phosphate + H+ + NADPH -> L-Glutamate 5-semialdehyde + NADP+ + Phosphate  (cytosol)
   Genes: WP_021645764.1

12. L-glutamate 5-semialdehyde dehydratase (spontaneous)
   L-Glutamate 5-semialdehyde -> 1-Pyrroline-5-carboxylate + H+ + H2O  (cytosol)
   Genes: none (spontaneous)

13. Pyrroline-5-carboxylate reductase, EC 1.5.1.2
   1-Pyrroline-5-carboxylate + 2 H+ + NADPH -> NADP+ + L-Proline  (cytosol)
   Genes: WP_034543257.1

14. Pyrroline-5-carboxylate reductase(nadh), EC 1.5.99.8
   1-Pyrroline-5-carboxylate + 2 H+ + NADH -> NAD+ + L-Proline  (cytosol)
   Genes: WP_034543257.1

15. N-acetylornithine deacetylase
   N-Acetyl-L-glutamate 5-semialdehyde + H2O -> Acetate + L-Glutamate 5-semialdehyde  (cytosol)
   Genes: WP_021647372.1

Genes: WP_021647372.1, WP_021646838.1, WP_021645792.1, WP_051990616.1, WP_021645764.1, WP_021645763.1, WP_034543257.1

Subsystem: Arginine and proline metabolism